One subsystem of AGORA2 Escherichia coli 900105 10e, a genome-scale metabolic model of Escherichia coli 900105 10e, version 2.01: 205 reactions and 77 genes (part 1 of 2).

1. CDPcholine:1-alkenyl-2-acylglycerol cholinephosphotransferase
   1-Alkenyl-2-acylglycerol + CDPcholine <-> Choline plasmalogen + CMP + H+  (cytosol)
   Genes: WP_001341728.1

2. Acetyl-CoA:1-alkyl-sn-glycero-3-phosphate 2-O-acetyltransferase
   1-alkyl-sn-glycerol 3-phosphate(1-) + Acetyl-CoA + H+ <-> 2-Acetyl-1-alkyl-sn-glycero-3-phosphate + CoA  (cytosol)
   Genes: WP_000989414.1 or EC900105_RS06410

3. 14-methyl-hexa-decanoyl-ACP[acyl-carrier-protein] transferase, EC 2.3.1.180
   14-methyl-hexa-decanoyl-ACP + CoA <-> acyl carrier protein + fa12coa,Anteiso-C17:0 CoA Anteisoheptadecanoyl-CoA  (cytosol)
   Genes: EC900105_RS04565 or WP_000191355.1
   MetaNetX MNXR53361

4. 2-methylbutanoyl-CoA[acyl-carrier-protein] transferase, EC 2.3.1.180
   2-methylbutanoyl-CoA(4-) + acyl carrier protein <-> 2-methylbutanoyl-ACP,2-methylbutyryl-ACP + CoA  (cytosol)
   Genes: EC900105_RS04565 or WP_000191355.1
   MetaNetX MNXR53357

5. 12-methyl-tetra-decanoyl-ACP[acyl-carrier-protein] transferase, EC 2.3.1.180
   12-methyl-tetra-decanoyl-ACP + CoA <-> acyl carrier protein + fa4coa,Anteiso-C15:0 CoA Anteisopentadecanoyl-CoA  (cytosol)
   Genes: WP_000191355.1 or EC900105_RS04565
   MetaNetX MNXR53360

6. 2-methylpropionyl-CoA[acyl-carrier-protein] transferase, EC 2.3.1.180
   acyl carrier protein + isobutyryl-CoA(4-) <-> 2-methylpropionyl-ACP,isobutyryl-ACP + CoA  (cytosol)
   Genes: WP_000191355.1 or EC900105_RS04565
   MetaNetX MNXR53359

7. 14-methyl-pentadecanoyl-ACP[acyl-carrier-protein] transferase, EC 2.3.1.180
   14-methyl-pentadecanoyl-ACP + CoA <-> acyl carrier protein + fa6coa,Iso-C16:0 CoA Isohexadecanoyl-CoA  (cytosol)
   Genes: WP_000191355.1 or EC900105_RS04565
   MetaNetX MNXR53365

8. 15-methyl-hexa-decanoyl-ACP[acyl-carrier-protein] transferase, EC 2.3.1.180
   15-methyl-hexa-decanoyl-ACP + CoA <-> acyl carrier protein + fa11coa, Iso-C17:0 CoA Isoheptadecanoyl-CoA  (cytosol)
   Genes: EC900105_RS04565 or WP_000191355.1
   MetaNetX MNXR53363

9. 13-methyl-tetra-decanoyl-ACP[acyl-carrier-protein] transferase, EC 2.3.1.180
   13-methyl-tetra-decanoyl-ACP + CoA <-> acyl carrier protein + fa3coa,Iso-C15:0 CoA Isopentadecanoyl-CoA  (cytosol)
   Genes: EC900105_RS04565 or WP_000191355.1
   MetaNetX MNXR53362

10. 12-methyl-tridecanoyl-ACP[acyl-carrier-protein] transferase, EC 2.3.1.180
   12-methyl-tridecanoyl-ACP + CoA <-> acyl carrier protein + fa1coa,Iso-C14:0 CoA Isotetradecanoyl-CoA  (cytosol)
   Genes: WP_000191355.1 or EC900105_RS04565
   MetaNetX MNXR53364

11. 3-methylbutanoyl-CoA[acyl-carrier-protein] transferase, EC 2.3.1.180
   acyl carrier protein + Isovaleryl-CoA <-> 3-methylbutanoyl-ACP,isovaleryl-ACP + CoA  (cytosol)
   Genes: EC900105_RS04565 or WP_000191355.1
   MetaNetX MNXR53358

12. hexadecanoyl-ACP[acyl-carrier-protein] transferase, EC 2.3.1.180
   CoA + Palmitoyl-ACP (n-C16:0ACP) <-> acyl carrier protein + Palmitoyl-CoA (n-C16:0CoA)  (cytosol)
   Genes: WP_000191355.1 or EC900105_RS04565
   MetaNetX MNXR78083

13. stearyl-ACP[acyl-carrier-protein] transferase, EC 2.3.1.180
   CoA + Octadecanoyl-ACP (n-C18:0ACP) <-> acyl carrier protein + Stearoyl-CoA (n-C18:0CoA)  (cytosol)
   Genes: EC900105_RS04565 or WP_000191355.1
   MetaNetX MNXR53368

14. tetradecanoyl-ACP[acyl-carrier-protein] transferase, EC 2.3.1.180
   CoA + Myristoyl-ACP (n-C14:0ACP) <-> acyl carrier protein + Tetradecanoyl-CoA (n-C14:0CoA)  (cytosol)
   Genes: WP_000191355.1 or EC900105_RS04565
   MetaNetX MNXR53366

15. myristoyl-1-acylglycerol-3-phosphate O-acyltransferase, EC 2.3.1.51
   1-tetradecanoyl-sn-glycerol 3-phosphate + Tetradecanoyl-CoA (n-C14:0CoA) -> CoA + 1,2-ditetradecanoyl-sn-glycerol 3-phosphate  (cytosol)
   Genes: WP_000965712.1 or EC900105_RS14015
   MetaNetX MNXR94333

16. CDP-diacylglycerol synthetase (n-C14:0), EC 2.7.7.41
   CTP + H+ + 1,2-ditetradecanoyl-sn-glycerol 3-phosphate -> CDP-1,2-ditetradecanoylglycerol + Diphosphate  (cytosol)
   Genes: EC900105_RS20365 or EC900105_RS23740 or WP_000922446.1
   MetaNetX MNXR82152

17. CDP-Diacylglycerol pyrophostatase (n-C14:0), EC 3.6.1.26
   CDP-1,2-ditetradecanoylglycerol + H2O -> CMP + 2 H+ + 1,2-ditetradecanoyl-sn-glycerol 3-phosphate  (cytosol)
   Genes: EC900105_RS16685 or WP_000708994.1
   MetaNetX MNXR81884

18. Phosphatidylglycerol synthase (n-C14:0), EC 2.7.8.5
   CDP-1,2-ditetradecanoylglycerol + Glycerol 3-phosphate -> CMP + H+ + Phosphatidylglycerophosphate (ditetradecanoyl, n-C14:0)  (cytosol)
   Genes: EC900105_RS23735 or EC900105_RS08870 or WP_001160187.1
   MetaNetX MNXR69693

19. phosphatidylglycerol phosphate phosphatase (n-C14:0), EC 3.1.3.27
   H2O + Phosphatidylglycerophosphate (ditetradecanoyl, n-C14:0) -> Phosphatidylglycerol (ditetradecanoyl, n-C14:0) + phosphate  (cytosol)
   Genes: (WP_000154044.1 or EC900105_RS03310) or (EC900105_RS10565 or WP_001256538.1)
   MetaNetX MNXR94243

20. myristoyl-cardiolipin synthase, EC 2.7.8.-
   2 Phosphatidylglycerol (ditetradecanoyl, n-C14:0) <-> cardiolipin (tetratetradecanoyl, n-C14:0) + Glycerol  (cytosol)
   Genes: EC900105_RS23000 or EC900105_RS10885
   MetaNetX MNXR94338

21. palmitoyl-cardiolipin synthase, EC 2.7.8.-
   2 Phosphatidylglycerol (dihexadecanoyl, n-C16:0) <-> cardiolipin (tetrahexadecanoyl, n-C16:0) + Glycerol  (cytosol)
   Genes: EC900105_RS10885 or EC900105_RS23000
   MetaNetX MNXR80553

22. stearoyl-cardiolipin synthase, EC 2.7.8.-
   2 Phosphatidylglycerol (dioctadecanoyl, n-C18:0) <-> cardiolipin (tetraoctadecanoyl, n-C18:0) + Glycerol  (cytosol)
   Genes: EC900105_RS23000 or EC900105_RS10885
   MetaNetX MNXR80555

23. anteisopentadecanoyl-cardiolipin synthase, EC 2.7.8.-
   2 Phosphatidylglycerol (12-methyl-tetradecanoyl, anteiso-C15) <-> cardiolipin (12-methyl-tetradecanoyl, anteiso-C15) + Glycerol  (cytosol)
   Genes: EC900105_RS23000 or EC900105_RS10885
   MetaNetX MNXR80560

24. anteisoheptadecanoyl-cardiolipin synthase, EC 2.7.8.-
   2 Phosphatidylglycerol (14-methyl-hexadecanoyl, anteiso-C17) <-> cardiolipin (14-methyl-hexadecanoyl, anteiso-C17) + Glycerol  (cytosol)
   Genes: EC900105_RS10885 or EC900105_RS23000
   MetaNetX MNXR80557

25. isotetradecanoyl-cardiolipin synthase, EC 2.7.8.-
   2 Phosphatidylglycerol (12-methyltridecanoyl, iso-C14) <-> cardiolipin (12-methyl-tridecanoyl, iso-C14) + Glycerol  (cytosol)
   Genes: EC900105_RS23000 or EC900105_RS10885
   MetaNetX MNXR80558

26. isopentadecanoyl-cardiolipin synthase, EC 2.7.8.-
   2 Phosphatidylglycerol (13-methyltetradecanoyl, iso-C15) <-> cardiolipin (13-methyl-tetradecanoyl, iso-C15) + Glycerol  (cytosol)
   Genes: EC900105_RS10885 or EC900105_RS23000
   MetaNetX MNXR80559

27. isohexadecanoyl-cardiolipin synthase, EC 2.7.8.-
   2 Phosphatidylglycerol (14-methylpentadecanoyl, iso-C16) <-> cardiolipin (14-methyl-pentadecanoyl, iso-C16) + Glycerol  (cytosol)
   Genes: EC900105_RS10885 or EC900105_RS23000
   MetaNetX MNXR80561

28. isoheptadecanoyl-cardiolipin synthase, EC 2.7.8.-
   2 Phosphatidylglycerol (15-methyl-hexadecanoyl, iso-C17) <-> cardiolipin (15-methyl-hexadecanoyl, iso-C17) + Glycerol  (cytosol)
   Genes: EC900105_RS10885 or EC900105_RS23000
   MetaNetX MNXR80556

29. Glycerol dehydrogenase, EC 1.1.1.6
   Glycerol + NAD+ -> glycerone + H+ + NADH  (cytosol)
   Genes: (EC900105_RS25660 or WP_000374004.1 or EC900105_RS18700) or (WP_000374004.1 or EC900105_RS25660 or EC900105_RS18700)
   MetaNetX MNXR69172

30. Glycerol Kinase, EC 2.7.1.30
   ATP + Glycerol -> ADP + Glycerol 3-phosphate + H+  (cytosol)
   Genes: EC900105_RS16645 or WP_000136788.1
   Rhea 21647; KEGG R00847; MetaNetX MNXR100348

31. glycerol-3-phosphate acyltransferase (C12:0), EC 2.3.1.15
   Dodecanoyl-ACP (n-C12:0ACP) + Glycerol 3-phosphate -> 1-acyl-sn-glycerol 3-phosphate(2-) + acyl carrier protein  (cytosol)
   Genes: (WP_001272796.1 or EC900105_RS19225) or (EC900105_RS14190 and EC900105_RS04575)
   MetaNetX MNXR55513

32. 1-tetradecanoyl-sn-glycerol 3-phosphate O-acyltransferase (n-C12:0), EC 2.3.1.51
   1-acyl-sn-glycerol 3-phosphate(2-) + Dodecanoyl-ACP (n-C12:0ACP) -> acyl carrier protein + 1,2-didodecanoyl-sn-glycerol 3-phosphate  (cytosol)
   Genes: WP_000965712.1 or EC900105_RS14015
   MetaNetX MNXR68311

33. CDP-diacylglycerol synthetase (n-C12:0), EC 2.7.7.41
   CTP + H+ + 1,2-didodecanoyl-sn-glycerol 3-phosphate -> CDP-1,2-didodecanoylglycerol + Diphosphate  (cytosol)
   Genes: WP_000922446.1 or EC900105_RS23740 or EC900105_RS20365
   MetaNetX MNXR68647

34. CDP-Diacylglycerol pyrophostatase (n-C12:0), EC 3.6.1.26
   CDP-1,2-didodecanoylglycerol + H2O -> CMP + 2 H+ + 1,2-didodecanoyl-sn-glycerol 3-phosphate  (cytosol)
   Genes: EC900105_RS16685 or WP_000708994.1
   MetaNetX MNXR68488

35. Phosphatidylglycerol synthase (n-C12:0), EC 2.7.8.5
   CDP-1,2-didodecanoylglycerol + Glycerol 3-phosphate -> CMP + H+ + Phosphatidylglycerophosphate (didodecanoyl, n-C12:0)  (cytosol)
   Genes: WP_001160187.1 or EC900105_RS08870 or EC900105_RS23735
   MetaNetX MNXR69692

36. phosphatidylglycerol phosphate phosphatase (n-C14:0), EC 3.1.3.27
   H2O + Phosphatidylglycerophosphate (didodecanoyl, n-C12:0) -> Phosphatidylglycerol (didodecanoyl, n-C12:0) + phosphate  (cytosol)
   Genes: (EC900105_RS03310 or WP_000154044.1) or (EC900105_RS10565 or WP_001256538.1)
   MetaNetX MNXR69680

37. Phosphatidylserine syntase (n-C12:0), EC 2.7.8.8
   CDP-1,2-didodecanoylglycerol + L-serine -> CMP + H+ + phosphatidylserine (didodecanoyl, n-C12:0)  (cytosol)
   Genes: EC900105_RS02350
   MetaNetX MNXR69812

38. Phosphatidylserine decarboxylase (n-C12:0), EC 4.1.1.65
   H+ + phosphatidylserine (didodecanoyl, n-C12:0) -> CO2 + phosphatidylethanolamine (didodecanoyl, n-C12:0)  (cytosol)
   Genes: EC900105_RS09535
   MetaNetX MNXR84034

39. Lysophospholipase L1 (2-acylglycerophosphotidate, n-C12:0), EC 3.1.1.5
   1-acyl-sn-glycerol 3-phosphate(2-) + H2O -> laurate + Glycerol 3-phosphate + H+  (cytosol)
   Genes: WP_000487654.1 or EC900105_RS17170
   MetaNetX MNXR3269

40. glycerol-3-phosphate acyltransferase (C14:0), EC 2.3.1.15
   Glycerol 3-phosphate + Myristoyl-ACP (n-C14:0ACP) -> 1-tetradecanoyl-sn-glycerol 3-phosphate + acyl carrier protein  (cytosol)
   Genes: (EC900105_RS19225 or WP_001272796.1) or (EC900105_RS04575 and EC900105_RS14190)
   MetaNetX MNXR69065

41. 1-tetradecanoyl-sn-glycerol 3-phosphate O-acyltransferase (n-C14:0), EC 2.3.1.51
   1-tetradecanoyl-sn-glycerol 3-phosphate + Myristoyl-ACP (n-C14:0ACP) -> acyl carrier protein + 1,2-ditetradecanoyl-sn-glycerol 3-phosphate  (cytosol)
   Genes: WP_000965712.1 or EC900105_RS14015
   MetaNetX MNXR81582

42. Lysophospholipase L1 (2-acylglycerophosphotidate, n-C14:0), EC 3.1.1.5
   1-tetradecanoyl-sn-glycerol 3-phosphate + H2O -> Glycerol 3-phosphate + H+ + tetradecanoate (n-C14:0)  (cytosol)
   Genes: WP_000487654.1 or EC900105_RS17170
   MetaNetX MNXR3270

43. glycerol-3-phosphate acyltransferase (C14:1), EC 2.3.1.15
   Glycerol 3-phosphate + cis-tetradec-7-enoyl-[acyl-carrier protein] (n-C14:1) -> 1-tetradec-7-enoyl-sn-glycerol 3-phosphate + acyl carrier protein  (cytosol)
   Genes: (WP_001272796.1 or EC900105_RS19225) or (EC900105_RS14190 and EC900105_RS04575)
   MetaNetX MNXR69066

44. 1-tetradec-7-enoyl-sn-glycerol 3-phosphate O-acyltransferase (n-C14:1), EC 2.3.1.51
   1-tetradec-7-enoyl-sn-glycerol 3-phosphate + cis-tetradec-7-enoyl-[acyl-carrier protein] (n-C14:1) -> acyl carrier protein + 1,2-ditetradec-7-enoyl-sn-glycerol 3-phosphate  (cytosol)
   Genes: EC900105_RS14015 or WP_000965712.1
   MetaNetX MNXR68313

45. CDP-diacylglycerol synthetase (n-C14:1), EC 2.7.7.41
   CTP + H+ + 1,2-ditetradec-7-enoyl-sn-glycerol 3-phosphate -> CDP-1,2-ditetradec-7-enoylglycerol + Diphosphate  (cytosol)
   Genes: WP_000922446.1 or EC900105_RS23740 or EC900105_RS20365
   MetaNetX MNXR68649

46. CDP-Diacylglycerol pyrophostatase (n-C14:1), EC 3.6.1.26
   CDP-1,2-ditetradec-7-enoylglycerol + H2O -> CMP + 2 H+ + 1,2-ditetradec-7-enoyl-sn-glycerol 3-phosphate  (cytosol)
   Genes: WP_000708994.1 or EC900105_RS16685
   MetaNetX MNXR68490

47. Phosphatidylglycerol synthase (n-C14:1), EC 2.7.8.5
   CDP-1,2-ditetradec-7-enoylglycerol + Glycerol 3-phosphate -> CMP + H+ + Phosphatidylglycerophosphate (ditetradec-7-enoyl, n-C14:1)  (cytosol)
   Genes: WP_001160187.1 or EC900105_RS08870 or EC900105_RS23735
   MetaNetX MNXR69694

48. phosphatidylglycerol phosphate phosphatase (n-C14:1), EC 3.1.3.27
   H2O + Phosphatidylglycerophosphate (ditetradec-7-enoyl, n-C14:1) -> Phosphatidylglycerol (ditetradec-7-enoyl, n-C14:1) + phosphate  (cytosol)
   Genes: (EC900105_RS03310 or WP_000154044.1) or (EC900105_RS10565 or WP_001256538.1)
   MetaNetX MNXR94244

49. Phosphatidylserine syntase (n-C14:1), EC 2.7.8.8
   CDP-1,2-ditetradec-7-enoylglycerol + L-serine -> CMP + H+ + phosphatidylserine (ditetradec-7-enoyl, n-C14:1)  (cytosol)
   Genes: EC900105_RS02350
   MetaNetX MNXR69814

50. Phosphatidylserine decarboxylase (n-C14:1), EC 4.1.1.65
   H+ + phosphatidylserine (ditetradec-7-enoyl, n-C14:1) -> CO2 + phosphatidylethanolamine (ditetradec-7-enoyl, n-C14:1)  (cytosol)
   Genes: EC900105_RS09535
   MetaNetX MNXR94266

51. Lysophospholipase L1 (2-acylglycerophosphotidate, n-C14:1), EC 3.1.1.5
   1-tetradec-7-enoyl-sn-glycerol 3-phosphate + H2O -> Glycerol 3-phosphate + H+ + tetradecenoate (n-C14:1)  (cytosol)
   Genes: WP_000487654.1 or EC900105_RS17170
   MetaNetX MNXR69333

52. glycerol-3-phosphate acyltransferase (C16:0), EC 2.3.1.15
   Glycerol 3-phosphate + Palmitoyl-ACP (n-C16:0ACP) -> 1-hexadecanoyl-sn-glycerol 3-phosphate + acyl carrier protein  (cytosol)
   Genes: (WP_001272796.1 or EC900105_RS19225) or (EC900105_RS14190 and EC900105_RS04575)
   MetaNetX MNXR69067

53. palmitoyl-1-acylglycerol-3-phosphate O-acyltransferase, EC 2.3.1.51
   1-hexadecanoyl-sn-glycerol 3-phosphate + Palmitoyl-CoA (n-C16:0CoA) -> CoA + 1,2-dihexadecanoyl-sn-glycerol 3-phosphate  (cytosol)
   Genes: EC900105_RS14015 or WP_000965712.1
   MetaNetX MNXR94332

54. CDP-diacylglycerol synthetase (n-C16:0), EC 2.7.7.41
   CTP + H+ + 1,2-dihexadecanoyl-sn-glycerol 3-phosphate -> CDP-1,2-dihexadecanoylglycerol + Diphosphate  (cytosol)
   Genes: WP_000922446.1 or EC900105_RS20365 or EC900105_RS23740
   MetaNetX MNXR82153

55. CDP-Diacylglycerol pyrophostatase (n-C16:0), EC 3.6.1.26
   CDP-1,2-dihexadecanoylglycerol + H2O -> CMP + 2 H+ + 1,2-dihexadecanoyl-sn-glycerol 3-phosphate  (cytosol)
   Genes: WP_000708994.1 or EC900105_RS16685
   MetaNetX MNXR81885

56. Phosphatidylglycerol synthase (n-C16:0), EC 2.7.8.5
   CDP-1,2-dihexadecanoylglycerol + Glycerol 3-phosphate -> CMP + H+ + Phosphatidylglycerophosphate (dihexadecanoyl, n-C16:0)  (cytosol)
   Genes: WP_001160187.1 or EC900105_RS23735 or EC900105_RS08870
   MetaNetX MNXR69695

57. phosphatidylglycerol phosphate phosphatase (n-C16:0), EC 3.1.3.27
   H2O + Phosphatidylglycerophosphate (dihexadecanoyl, n-C16:0) -> Phosphatidylglycerol (dihexadecanoyl, n-C16:0) + phosphate  (cytosol)
   Genes: (EC900105_RS03310 or WP_000154044.1) or (WP_001256538.1 or EC900105_RS10565)
   MetaNetX MNXR69683

58. Phosphatidylserine syntase (n-C16:0), EC 2.7.8.8
   CDP-1,2-dihexadecanoylglycerol + L-serine -> CMP + H+ + phosphatidylserine (dihexadecanoyl, n-C16:0)  (cytosol)
   Genes: EC900105_RS02350
   MetaNetX MNXR69815

59. Phosphatidylserine decarboxylase (n-C16:0), EC 4.1.1.65
   H+ + phosphatidylserine (dihexadecanoyl, n-C16:0) -> CO2 + phosphatidylethanolamine (dihexadecanoyl, n-C16:0)  (cytosol)
   Genes: EC900105_RS09535
   MetaNetX MNXR69804

60. 1-hexadecanoyl-sn-glycerol 3-phosphate O-acyltransferase (n-C16:0), EC 2.3.1.51
   1-hexadecanoyl-sn-glycerol 3-phosphate + Palmitoyl-ACP (n-C16:0ACP) -> acyl carrier protein + 1,2-dihexadecanoyl-sn-glycerol 3-phosphate  (cytosol)
   Genes: WP_000965712.1 or EC900105_RS14015
   MetaNetX MNXR81583

61. Lysophospholipase L1 (2-acylglycerophosphotidate, n-C16:0), EC 3.1.1.5
   1-hexadecanoyl-sn-glycerol 3-phosphate + H2O -> Glycerol 3-phosphate + H+ + Hexadecanoate (n-C16:0)  (cytosol)
   Genes: WP_000487654.1 or EC900105_RS17170
   MetaNetX MNXR69334

62. glycerol-3-phosphate acyltransferase (C16:1), EC 2.3.1.15
   Glycerol 3-phosphate + cis-hexadec-9-enoyl-[acyl-carrier protein] (n-C16:1) -> 1-hexadec-9-enoyl-sn-glycerol 3-phosphate + acyl carrier protein  (cytosol)
   Genes: (EC900105_RS19225 or WP_001272796.1) or (EC900105_RS14190 and EC900105_RS04575)
   MetaNetX MNXR82925

63. 1-hexadec-7-enoyl-sn-glycerol 3-phosphate O-acyltransferase (n-C16:1), EC 2.3.1.51
   1-hexadec-9-enoyl-sn-glycerol 3-phosphate + cis-hexadec-9-enoyl-[acyl-carrier protein] (n-C16:1) -> acyl carrier protein + 1,2-dihexadec-9-enoyl-sn-glycerol 3-phosphate  (cytosol)
   Genes: EC900105_RS14015 or WP_000965712.1
   MetaNetX MNXR81585

64. CDP-diacylglycerol synthetase (n-C16:1), EC 2.7.7.41
   CTP + H+ + 1,2-dihexadec-9-enoyl-sn-glycerol 3-phosphate -> CDP-1,2-dihexadec-9-enoylglycerol + Diphosphate  (cytosol)
   Genes: WP_000922446.1 or EC900105_RS23740 or EC900105_RS20365
   MetaNetX MNXR68652

65. CDP-Diacylglycerol pyrophostatase (n-C16:1), EC 3.6.1.26
   CDP-1,2-dihexadec-9-enoylglycerol + H2O -> CMP + 2 H+ + 1,2-dihexadec-9-enoyl-sn-glycerol 3-phosphate  (cytosol)
   Genes: WP_000708994.1 or EC900105_RS16685
   MetaNetX MNXR68493

66. Phosphatidylglycerol synthase (n-C16:1), EC 2.7.8.5
   CDP-1,2-dihexadec-9-enoylglycerol + Glycerol 3-phosphate -> CMP + H+ + Phosphatidylglycerophosphate (dihexadec-9-enoyl, n-C16:1)  (cytosol)
   Genes: EC900105_RS08870 or EC900105_RS23735 or WP_001160187.1
   MetaNetX MNXR69697

67. phosphatidylglycerol phosphate phosphatase (n-C16:1), EC 3.1.3.27
   H2O + Phosphatidylglycerophosphate (dihexadec-9-enoyl, n-C16:1) -> Phosphatidylglycerol (dihexadec-9-enoyl, n-C16:1) + phosphate  (cytosol)
   Genes: (WP_000154044.1 or EC900105_RS03310) or (EC900105_RS10565 or WP_001256538.1)
   MetaNetX MNXR69685

68. Phosphatidylserine syntase (n-C16:1), EC 2.7.8.8
   CDP-1,2-dihexadec-9-enoylglycerol + L-serine -> CMP + H+ + phosphatidylserine (dihexadec-9-enoyl, n-C16:1)  (cytosol)
   Genes: EC900105_RS02350
   MetaNetX MNXR69816

69. Phosphatidylserine decarboxylase (n-C16:1), EC 4.1.1.65
   H+ + phosphatidylserine (dihexadec-9-enoyl, n-C16:1) -> CO2 + phosphatidylethanolamine (dihexadec-9enoyl, n-C16:1)  (cytosol)
   Genes: EC900105_RS09535
   MetaNetX MNXR84036

70. Lysophospholipase L1 (2-acylglycerophosphotidate, n-C16:1), EC 3.1.1.5
   1-hexadec-9-enoyl-sn-glycerol 3-phosphate + H2O -> Glycerol 3-phosphate + H+ + Hexadecenoate (n-C16:1)  (cytosol)
   Genes: EC900105_RS17170 or WP_000487654.1
   MetaNetX MNXR80380

71. glycerol-3-phosphate acyltransferase (C18:0), EC 2.3.1.15
   Glycerol 3-phosphate + Octadecanoyl-ACP (n-C18:0ACP) -> 1-octadecanoyl-sn-glycerol 3-phosphate + acyl carrier protein  (cytosol)
   Genes: (EC900105_RS19225 or WP_001272796.1) or (EC900105_RS14190 and EC900105_RS04575)
   MetaNetX MNXR82926

72. stearoyl-1-acylglycerol-3-phosphate O-acyltransferase, EC 2.3.1.51
   1-octadecanoyl-sn-glycerol 3-phosphate + Stearoyl-CoA (n-C18:0CoA) -> CoA + 1,2-dioctadecanoyl-sn-glycerol 3-phosphate  (cytosol)
   Genes: WP_000965712.1 or EC900105_RS14015
   MetaNetX MNXR94334

73. CDP-diacylglycerol synthetase (n-C18:0), EC 2.7.7.41
   CTP + H+ + 1,2-dioctadecanoyl-sn-glycerol 3-phosphate -> CDP-1,2-dioctadecanoylglycerol + Diphosphate  (cytosol)
   Genes: WP_000922446.1 or EC900105_RS20365 or EC900105_RS23740
   MetaNetX MNXR82154

74. CDP-Diacylglycerol pyrophostatase (n-C18:0), EC 3.6.1.26
   CDP-1,2-dioctadecanoylglycerol + H2O -> CMP + 2 H+ + 1,2-dioctadecanoyl-sn-glycerol 3-phosphate  (cytosol)
   Genes: WP_000708994.1 or EC900105_RS16685
   MetaNetX MNXR81886

75. Phosphatidylglycerol synthase (n-C18:0), EC 2.7.8.5
   CDP-1,2-dioctadecanoylglycerol + Glycerol 3-phosphate -> CMP + H+ + Phosphatidylglycerophosphate (dioctadecanoyl, n-C18:0)  (cytosol)
   Genes: WP_001160187.1 or EC900105_RS23735 or EC900105_RS08870
   MetaNetX MNXR69698

76. phosphatidylglycerol phosphate phosphatase (n-C18:0), EC 3.1.3.27
   H2O + Phosphatidylglycerophosphate (dioctadecanoyl, n-C18:0) -> Phosphatidylglycerol (dioctadecanoyl, n-C18:0) + phosphate  (cytosol)
   Genes: (EC900105_RS03310 or WP_000154044.1) or (EC900105_RS10565 or WP_001256538.1)
   MetaNetX MNXR69686

77. Phosphatidylserine syntase (n-C18:0), EC 2.7.8.8
   CDP-1,2-dioctadecanoylglycerol + L-serine -> CMP + H+ + phosphatidylserine (dioctadecanoyl, n-C18:0)  (cytosol)
   Genes: EC900105_RS02350
   MetaNetX MNXR69817

78. Phosphatidylserine decarboxylase (n-C18:0), EC 4.1.1.65
   H+ + phosphatidylserine (dioctadecanoyl, n-C18:0) -> CO2 + phosphatidylethanolamine (dioctadecanoyl, n-C18:0)  (cytosol)
   Genes: EC900105_RS09535
   MetaNetX MNXR69806

79. 1-octadecanoyl-sn-glycerol 3-phosphate O-acyltransferase (n-C18:0), EC 2.3.1.51
   1-octadecanoyl-sn-glycerol 3-phosphate + Octadecanoyl-ACP (n-C18:0ACP) -> acyl carrier protein + 1,2-dioctadecanoyl-sn-glycerol 3-phosphate  (cytosol)
   Genes: EC900105_RS14015 or WP_000965712.1
   MetaNetX MNXR81586

80. Lysophospholipase L1 (2-acylglycerophosphotidate, n-C18:0), EC 3.1.1.5
   1-octadecanoyl-sn-glycerol 3-phosphate + H2O -> Glycerol 3-phosphate + H+ + octadecanoate (n-C18:0)  (cytosol)
   Genes: EC900105_RS17170 or WP_000487654.1
   MetaNetX MNXR69336

81. glycerol-3-phosphate acyltransferase (C18:1), EC 2.3.1.15
   Glycerol 3-phosphate + cis-octadec-11-enoyl-[acyl-carrier protein] (n-C18:1) -> 1-octadec-11-enoyl-sn-glycerol 3-phosphate + acyl carrier protein  (cytosol)
   Genes: (WP_001272796.1 or EC900105_RS19225) or (EC900105_RS14190 and EC900105_RS04575)
   MetaNetX MNXR82928

82. 1-octadec-7-enoyl-sn-glycerol 3-phosphate O-acyltransferase (n-C18:1), EC 2.3.1.51
   1-octadec-11-enoyl-sn-glycerol 3-phosphate + cis-octadec-11-enoyl-[acyl-carrier protein] (n-C18:1) -> acyl carrier protein + 1,2-dioctadec-11-enoyl-sn-glycerol 3-phosphate  (cytosol)
   Genes: EC900105_RS14015 or WP_000965712.1
   MetaNetX MNXR81588

83. CDP-diacylglycerol synthetase (n-C18:1), EC 2.7.7.41
   CTP + H+ + 1,2-dioctadec-11-enoyl-sn-glycerol 3-phosphate -> CDP-1,2-dioctadec-11-enoylglycerol + Diphosphate  (cytosol)
   Genes: EC900105_RS20365 or EC900105_RS23740 or WP_000922446.1
   MetaNetX MNXR68654

84. CDP-Diacylglycerol pyrophostatase (n-C18:1), EC 3.6.1.26
   CDP-1,2-dioctadec-11-enoylglycerol + H2O -> CMP + 2 H+ + 1,2-dioctadec-11-enoyl-sn-glycerol 3-phosphate  (cytosol)
   Genes: EC900105_RS16685 or WP_000708994.1
   MetaNetX MNXR68495

85. Phosphatidylglycerol synthase (n-C18:1), EC 2.7.8.5
   CDP-1,2-dioctadec-11-enoylglycerol + Glycerol 3-phosphate -> CMP + H+ + Phosphatidylglycerophosphate (dioctadec-11-enoyl, n-C18:1)  (cytosol)
   Genes: EC900105_RS08870 or EC900105_RS23735 or WP_001160187.1
   MetaNetX MNXR69699

86. phosphatidylglycerol phosphate phosphatase (n-C18:1), EC 3.1.3.27
   H2O + Phosphatidylglycerophosphate (dioctadec-11-enoyl, n-C18:1) -> Phosphatidylglycerol (dioctadec-11-enoyl, n-C18:1) + phosphate  (cytosol)
   Genes: (EC900105_RS03310 or WP_000154044.1) or (WP_001256538.1 or EC900105_RS10565)
   MetaNetX MNXR69687

87. Phosphatidylserine syntase (n-C18:1), EC 2.7.8.8
   CDP-1,2-dioctadec-11-enoylglycerol + L-serine -> CMP + H+ + phosphatidylserine (dioctadec-11-enoyl, n-C18:1)  (cytosol)
   Genes: EC900105_RS02350
   MetaNetX MNXR69818

88. Phosphatidylserine decarboxylase (n-C18:1), EC 4.1.1.65
   H+ + phosphatidylserine (dioctadec-11-enoyl, n-C18:1) -> CO2 + phosphatidylethanolamine (dioctadec-11-enoyl, n-C18:1)  (cytosol)
   Genes: EC900105_RS09535
   MetaNetX MNXR69807

89. Lysophospholipase L1 (2-acylglycerophosphotidate, n-C18:1), EC 3.1.1.5
   1-octadec-11-enoyl-sn-glycerol 3-phosphate + H2O -> Glycerol 3-phosphate + H+ + octadecenoate (n-C18:1)  (cytosol)
   Genes: WP_000487654.1 or EC900105_RS17170
   MetaNetX MNXR69337

90. anteisopentadecanoyl-glycerol-3-phosphate O-acyltransferase, EC 2.3.1.15
   fa4coa,Anteiso-C15:0 CoA Anteisopentadecanoyl-CoA + Glycerol 3-phosphate + H+ -> 1-anteisopentadecanoyl-sn-glycerol 3-phosphate (12-methyl-tetradecanoyl, anteiso-C15) + CoA  (cytosol)
   Genes: (WP_001272796.1 or EC900105_RS19225) or (EC900105_RS14190 and EC900105_RS04575)
   MetaNetX MNXR28666

91. anteisopentadecanoyl-1-acylglycerol-3-phosphate O-acyltransferase, EC 2.3.1.51
   1-anteisopentadecanoyl-sn-glycerol 3-phosphate (12-methyl-tetradecanoyl, anteiso-C15) + fa4coa,Anteiso-C15:0 CoA Anteisopentadecanoyl-CoA -> CoA + H+ + 1,2-dianteisopentadecanoyl-sn-glycerol 3-phosphate (12-methyl-tetradecanoyl, anteiso-C15)  (cytosol)
   Genes: WP_000965712.1 or EC900105_RS14015
   MetaNetX MNXR28675

92. anteisopentadecanoyl-phosphatidate cytidylyltransferase, EC 2.7.7.41
   CTP + H+ + 1,2-dianteisopentadecanoyl-sn-glycerol 3-phosphate (12-methyl-tetradecanoyl, anteiso-C15) -> CDP-1,2-dianteisopentadecanoylglycerol (12-methyl-tetradecanoyl, anteiso-C15) + Diphosphate  (cytosol)
   Genes: WP_000922446.1 or EC900105_RS20365 or EC900105_RS23740
   MetaNetX MNXR80505

93. anteisopentadecanoyl-CDPdiacylglycerolsn-glycerol-3-phosphate 3-phosphatidyltransferase, EC 2.7.8.5
   CDP-1,2-dianteisopentadecanoylglycerol (12-methyl-tetradecanoyl, anteiso-C15) + Glycerol 3-phosphate -> CMP + H+ + Phosphatidylglycerophosphate (12-methyl-tetradecanoyl, anteiso-C15)  (cytosol)
   Genes: WP_001160187.1 or EC900105_RS23735 or EC900105_RS08870
   MetaNetX MNXR28720

94. anteisopentadecanoyl-Phosphatidylglycerophosphate phosphohydrolase, EC 3.1.3.27
   H2O + Phosphatidylglycerophosphate (12-methyl-tetradecanoyl, anteiso-C15) -> Phosphatidylglycerol (12-methyl-tetradecanoyl, anteiso-C15) + phosphate  (cytosol)
   Genes: (WP_000154044.1 or EC900105_RS03310) or (EC900105_RS10565 or WP_001256538.1)
   MetaNetX MNXR28726

95. anteisopentadecanoyl-CDPdiacylglycerol-serine O-phosphatidyltransferase, EC 2.7.8.8
   CDP-1,2-dianteisopentadecanoylglycerol (12-methyl-tetradecanoyl, anteiso-C15) + L-serine -> CMP + H+ + Phosphatidylserine (12-methyl-tetradecanoyl, anteiso-C15)  (cytosol)
   Genes: EC900105_RS02350
   MetaNetX MNXR28687

96. anteisopentadecanoyl-phosphatidylserine decarboxylase, EC 4.1.1.65
   H+ + Phosphatidylserine (12-methyl-tetradecanoyl, anteiso-C15) -> CO2 + Phosphatidylethanolamine (12-methyl-tetradecanoyl, anteiso-C15)  (cytosol)
   Genes: EC900105_RS09535
   MetaNetX MNXR28693

97. anteisoheptadecanoyl-glycerol-3-phosphate O-acyltransferase, EC 2.3.1.15
   fa12coa,Anteiso-C17:0 CoA Anteisoheptadecanoyl-CoA + Glycerol 3-phosphate -> 1-anteisoheptadecanoyl-sn-glycerol 3-phosphate (14-methyl-hexadecanoyl, anteiso-C17) + CoA  (cytosol)
   Genes: (WP_001272796.1 or EC900105_RS19225) or (EC900105_RS14190 and EC900105_RS04575)
   MetaNetX MNXR28663

98. anteisoheptadecanoyl-1-acylglycerol-3-phosphate O-acyltransferase, EC 2.3.1.51
   1-anteisoheptadecanoyl-sn-glycerol 3-phosphate (14-methyl-hexadecanoyl, anteiso-C17) + fa12coa,Anteiso-C17:0 CoA Anteisoheptadecanoyl-CoA -> CoA + 1,2-dianteisoheptadecanoyl-sn-glycerol 3-phosphate (14-methyl-hexadecanoyl, anteiso-C17)  (cytosol)
   Genes: WP_000965712.1 or EC900105_RS14015
   MetaNetX MNXR28671

99. anteisoheptadecanoyl-phosphatidate cytidylyltransferase, EC 2.7.7.41
   CTP + H+ + 1,2-dianteisoheptadecanoyl-sn-glycerol 3-phosphate (14-methyl-hexadecanoyl, anteiso-C17) -> CDP-1,2-dianteisoheptadecanoylglycerol (14-methyl-hexadecanoyl, anteiso-C17) + Diphosphate  (cytosol)
   Genes: EC900105_RS23740 or EC900105_RS20365 or WP_000922446.1
   MetaNetX MNXR80502

100. anteisoheptadecanoyl-CDPdiacylglycerolsn-glycerol-3-phosphate 3-phosphatidyltransferase, EC 2.7.8.5
   CDP-1,2-dianteisoheptadecanoylglycerol (14-methyl-hexadecanoyl, anteiso-C17) + Glycerol 3-phosphate -> CMP + H+ + Phosphatidylglycerophosphate (14-methyl-hexadecanoyl, anteiso-C17)  (cytosol)
   Genes: WP_001160187.1 or EC900105_RS23735 or EC900105_RS08870
   MetaNetX MNXR28717

101. anteisoheptadecanoyl-Phosphatidylglycerophosphate phosphohydrolase, EC 3.1.3.27
   H2O + Phosphatidylglycerophosphate (14-methyl-hexadecanoyl, anteiso-C17) -> Phosphatidylglycerol (14-methyl-hexadecanoyl, anteiso-C17) + phosphate  (cytosol)
   Genes: (WP_000154044.1 or EC900105_RS03310) or (WP_001256538.1 or EC900105_RS10565)
   MetaNetX MNXR28723

102. anteisoheptadecanoyl-CDPdiacylglycerol-serine O-phosphatidyltransferase, EC 2.7.8.8
   CDP-1,2-dianteisoheptadecanoylglycerol (14-methyl-hexadecanoyl, anteiso-C17) + L-serine -> CMP + H+ + Phosphatidylserine (14-methyl-hexadecanoyl, anteiso-C17)  (cytosol)
   Genes: EC900105_RS02350
   MetaNetX MNXR28684

103. anteisoheptadecanoyl-phosphatidylserine decarboxylase, EC 4.1.1.65
   H+ + Phosphatidylserine (14-methyl-hexadecanoyl, anteiso-C17) -> CO2 + Phosphatidylethanolamine (14-methyl-hexadecanoyl, anteiso-C17)  (cytosol)
   Genes: EC900105_RS09535
   MetaNetX MNXR28690

104. isotetradecanoyl-glycerol-3-phosphate O-acyltransferase, EC 2.3.1.15
   Glycerol 3-phosphate + H+ + fa1coa,Iso-C14:0 CoA Isotetradecanoyl-CoA -> 1-isotetradecanoyl-sn-glycerol 3-phosphate (12-methyl-tridecanoyl, iso-C14) + CoA  (cytosol)
   Genes: (WP_001272796.1 or EC900105_RS19225) or (EC900105_RS04575 and EC900105_RS14190)
   MetaNetX MNXR28664

Subsystem: Glycerophospholipid metabolism